One subsystem of AGORA2 Enterococcus faecalis B2535, a genome-scale metabolic model of Enterococcus faecalis B2535, version 2.01: 8 reactions and 13 genes.

1. galactose-6-phosphate isomerase, EC 5.3.1.26
   6-Phospho-D-galactose <=> D-Tagatose 6-phosphate  (cytosol)
   Genes: S9Y_RS13700 or S9Y_RS13695

2. b-galactosidase, EC 3.2.1.23
   H2O + Lactose => D-Galactose + D-glucose  (cytosol)
   Genes: S9Y_RS13560

3. Galactokinase, EC 2.7.1.6
   ATP + D-Galactose => ADP + D-galactopyranose 1-phosphate + H+  (cytosol)
   Genes: S9Y_RS10025

4. Galactose-1-Phosphate Uridylyltransferase, EC 2.7.7.10, 2.7.7.64
   D-galactopyranose 1-phosphate + H+ + UTP <=> Diphosphate + UDP-D-galactose(2-)  (cytosol)
   Genes: S9Y_RS20070 or S9Y_RS10035

5. UDPglucose 4-Epimerase, EC 5.1.3.2
   UDPglucose <=> UDP-D-galactose(2-)  (cytosol)
   Genes: S9Y_RS10030 or S9Y_RS07930 or S9Y_RS15300 or S9Y_RS20075

6. UDPglucose-Hexose-1-Phosphate Uridylyltransferase, EC 2.7.7.12
   D-galactopyranose 1-phosphate + UDPglucose <=> D-Glucose 1-phosphate + UDP-D-galactose(2-)  (cytosol)

7. UTP-Glucose-1-Phosphate Uridylyltransferase, EC 2.7.7.9
   D-Glucose 1-phosphate + H+ + UTP <=> Diphosphate + UDPglucose  (cytosol)
   Genes: S9Y_RS13285

8. Tagatose-bisphosphate aldolase, EC 4.1.2.40
   D-Tagatose 1,6-biphosphate <=> Dihydroxyacetone phosphate + Glyceraldehyde 3-phosphate  (cytosol)
   Genes: S9Y_RS08180 or S9Y_RS13570

Subsystem: Galactose metabolism